One subsystem of Model Exported from COBRA Toolbox (emilpaulitz/PCM), a genome-scale metabolic model of an organism or community that the file does not name: 5 reactions and 6 genes.

- 2 Adenosine 5-triphosphate + Ammonia + Bicarbonate => 2 Adenosine 5-diphosphate + Orthophosphate + 2 H+, proton + Carbamoyl phosphate in the chloroplast. rxn07456 (EC 6.3.5.5), encoded by ATTaz_0_1G36220 or ATTaz_0_3G36810. Rhea 18029, 18030; KEGG R07641; MetaNetX MNXR96486.
- N-(L-Arginino)succinate <=> L-Arginine + 2 H+, proton + Fumarate in the chloroplast. 2-(Nomega-L-arginino)succinate arginine-lyase (fumarate-forming) (EC 4.3.2.1), encoded by ATTaz_0_5G19230. Rhea 24020, 24021; KEGG R01086; MetaNetX MNXR138059.
- H2O, water + L-Arginine <=> L-Ornithine + Urea in the chloroplast. L-arginine amidinohydrolase (EC 3.5.3.1), encoded by At4g08870. Rhea 20569, 20570; KEGG R00551; MetaNetX MNXR95945. Imported from aragem model, gpr from Uniprot
- L-Ornithine + Carbamoyl phosphate <=> Orthophosphate + L-Citrulline in the chloroplast. Carbamoyl-phosphate:L-ornithine carbamoyltransferase (EC 2.1.3.3), encoded by ATTaz_0_1G66580. Rhea 19513, 19514; KEGG R01398; MetaNetX MNXR102137.
- Adenosine 5-triphosphate + Aspartate + L-Citrulline => Diphosphate, Pyrophosphate + Adenosine 5-monophosphate + N-(L-Arginino)succinate in the chloroplast. L-Citrulline:L-aspartate ligase (AMP-forming) (EC 6.3.4.5), encoded by ATTaz_0_4G31920. Rhea 10932, 10933; KEGG R01954; MetaNetX MNXR138060.

Genes: ATTaz_0_5G19230, ATTaz_0_1G66580, ATTaz_0_4G31920, ATTaz_0_1G36220, ATTaz_0_3G36810, At4g08870

Subsystem: MetaCyc:urea cycle